Cardiolipin Biosynthesis CL(8:0/8:0/25:0/25:0) (SMP0288590)

Organism: Homo sapiens
Category: Metabolite Pathway / Metabolic

Description:
Cardiolipin (CL) is an important component of the inner mitochondrial membrane where it constitutes about 20% of the total lipid composition. It is essential for the optimal function of numerous enzymes that are involved in mitochondrial energy metabolism (Wikipedia). Cardiolipin biosynthesis occurs mainly in the mitochondria, but there also exists an alternative synthesis route for CDP-diacylglycerol that takes place in the endoplasmic reticulum. This second route may supplement this pathway. All membrane-localized enzymes are coloured dark green in the image. First, dihydroxyacetone phosphate (or glycerone phosphate) from glycolysis is used by the cytosolic enzyme glycerol-3-phosphate dehydrogenase [NAD(+)] to synthesize sn-glycerol 3-phosphate. Second, the mitochondrial outer membrane enzyme glycerol-3-phosphate acyltransferase esterifies an acyl-group to the sn-1 position of sn-glycerol 3-phosphate to form 1-acyl-sn-glycerol 3-phosphate (lysophosphatidic acid or LPA). Third, the enzyme 1-acyl-sn-glycerol-3-phosphate acyltransferase converts LPA into phosphatidic acid (PA or 1,2-diacyl-sn-glycerol 3-phosphate) by esterifying an acyl-group to the sn-2 position of the glycerol backbone. PA is then transferred to the inner mitochondrial membrane to continue cardiolipin synthesis. Fourth, magnesium-dependent phosphatidate cytidylyltransferase catalyzes the conversion of PA into CDP-diacylglycerol. Fifth, CDP-diacylglycerol--glycerol-3-phosphate 3-phosphatidyltransferase synthesizes phosphatidylglycerophosphate (PGP). Sixth, phosphatidylglycerophosphatase and protein-tyrosine phosphatase dephosphorylates PGP to form phosphatidylglycerol (PG). Last, cardiolipin synthase catalyzes the synthesis of cardiolipin by transferring a phosphatidyl group from a second CDP-diacylglycerol to PG. It requires a divalent metal cation cofactor.

Reactions among these elements:
1. Dihydroxyacetone phosphate + NADH => Glycerol 3-phosphate + NAD; enzyme: Glycerol-3-phosphate dehydrogenase [NAD(+)], cytoplasmic (GPD1)
2. Octanoyl-CoA + Glycerol 3-phosphate => Coenzyme A + LysoPA(8:0/0:0); enzyme: Glycerol-3-phosphate acyltransferase (GPAM)
3. LysoPA(8:0/0:0) + Octanoyl-CoA => Coenzyme A + PA(8:0/8:0); enzyme: 1-Acyl-sn-glycerol-3-phosphate acyltransferase epsilon

Proteins:
Glycerol-3-phosphate dehydrogenase [NAD(+)], cytoplasmic (GPD1, P21695); 1-Acyl-sn-glycerol-3-phosphate acyltransferase epsilon (AGPAT5, Q9NUQ2); Phosphatidate cytidylyltransferase 2 (CDS2, O95674); CDP-diacylglycerol--glycerol-3-phosphate 3-phosphatidyltransferase, mitochondrial (PGS1, Q32NB8); Phosphatidylglycerophosphatase and protein-tyrosine phosphatase 1 (PTPMT1, Q8WUK0); Cardiolipin synthase (CRLS1, Q9UJA2); Glycerol-3-phosphate acyltransferase

Genes in the diagram:
GPAM

Metabolites:
CDP-DG(25:0/25:0); Coenzyme A; Cytidine monophosphate; Cytidine triphosphate; Dihydroxyacetone phosphate; Glycerol 3-phosphate; Hydrogen Ion; LysoPA(8:0/0:0); NAD; NADH; Octanoyl-CoA; PA(8:0/8:0); PG(16:0/16:0); Phosphate; Pyrophosphate; Water

References:
PMID 16678169, PMID 21173190, PMID 22409430, PMID 18238778, PMID 24549054, PMID 7772607, PMID 14702039, PMID 17974005